Prevotella_sp._TF2-5_[PrespTF25_FD]-draft (thh32/MiMiC2): GDP-glucose biosynthesis
Organism: Prevotella sp.
5 reactions and 1 gene.

- Glucose-1-phosphate <-> D-glucose-6-phosphate in the cytosol. alpha-D-Glucose 1-phosphate 1,6-phosphomutase (EC 5.4.2.2, 2.7.5.1), encoded by scaffold00006_104575_103238.
- Ribose 1-phosphate <-> ribose-5-phosphate in the cytosol. D-Ribose 1,5-phosphomutase (EC 5.4.2.2, 2.7.5.1), encoded by scaffold00006_104575_103238.
- alpha-D-Hexose 1-phosphate <-> alpha-D-Hexose 6-phosphate in the cytosol. alpha-D-Hexose 1-phosphate 1,6-phosphomutase (EC 5.4.2.2, 2.7.5.1), encoded by scaffold00006_104575_103238.
- Glucose-1-phosphate <-> beta-D-Glucose 6-phosphate in the cytosol. alpha-D-glucose 1,6-phosphomutase (EC 5.4.2.2, 2.7.5.1), encoded by scaffold00006_104575_103238.
- Ribose 1-phosphate <-> alpha-D-Ribose 5-phosphate in the cytosol. D-Ribose 1,5-phosphomutase (EC 5.4.2.2, 2.7.5.1), encoded by scaffold00006_104575_103238.